One subsystem of 1423802.4 (emmamglass/ProbioticsAndWomensHealth), a genome-scale metabolic model of Lentilactobacillus senioris DSM 24302 = JCM 17472: 10 reactions and 16 genes.
The model file names no subsystems; reactions are grouped by the subsystem or pathway that their identifiers have in BiGG, VMH, KEGG or MetaCyc, so a group may be only a fragment of its pathway.
Gene identifiers with a prefix, such as arn:CGK93_10245, appear to be sequence matches in KEGG and can belong to other species.

reaction | equation | compartment | EC | gene rule | PMID
GTP 7,8-8,9-dihydrolase (diphosphate-forming) | 3 H2O + GTP => Formate + 2,5-Diamino-6-(5'-phosphoribosylamino)-4-pyrimidineone + PPi + 3 H+ | cytosol | 3.5.4.25 | arn:CGK93_10245 or oen:DSM07_00615 or lcy:LC20004_09365 | -
2,5-Diamino-6-hydroxy-4-(5-phosphoribosylamino)-pyrimidine 2-aminohydrolase | H2O + H+ + 2,5-Diamino-6-(5'-phosphoribosylamino)-4-pyrimidineone => 5-Amino-6--5-phosphoribosylaminouracil + NH3 | cytosol | 3.5.4.26 | lpd:AYR62_12830 | -
5-Amino-6-(5-Phosphoribitylamino)Uracil:Nadp+ 1'-Oxidoreductase | NADP + 5-Amino-6--5-phosphoribitylaminouracil <=> NADPH + H+ + 5-Amino-6--5-phosphoribosylaminouracil | cytosol | 1.1.1.193 | lpd:AYR62_12830 | -
5-amino-6-(5-phosphoribitylamino)uracil phosphatase | 5-Amino-6--5-phosphoribitylaminouracil + H2O => 4--1-D-Ribitylamino-5-aminouracil + Phosphate | cytosol | 3.1.3.-, 3.1.3.104 | pdg:BCM40_00450 or erm:EYR00_04730 or sig:N596_09400 or bson:S101395_04515 or bthv:CQJ30_07105 or pnp:IJ22_02920 or lkf:DNL43_09805 | -
5-amino-6-(D-ribitylamino)uracil butanedionetransferase | 4--1-D-Ribitylamino-5-aminouracil + 3-4-dihydroxy-2-butanone4-phosphate => 2 H2O + Phosphate + H+ + 6-7-Dimethyl-8--1-D-ribityllumazine | cytosol | 2.5.1.78 | oen:DSM07_00610 | -
6,7-Dimethyl-8-(1-D-ribityl)lumazine:6,7-dimethyl-8-(1-D-ribityl) | 2 6-7-Dimethyl-8--1-D-ribityllumazine + H+ => Riboflavin + 4--1-D-Ribitylamino-5-aminouracil | cytosol | 2.5.1.9 | lgn:ABM34_10185 | -
ATP:riboflavin 5'-phosphotransferase | ATP + Riboflavin <=> ADP + FMN | cytosol | 2.7.1.26 | clo:HMPREF0868_0253 or lpar:FAM21731_02477 or sbr:SY1_23010 | -
ATP:FMN adenylyltransferase | ATP + FMN => PPi + FAD | cytosol | 2.7.7.2 | clo:HMPREF0868_0253 or lpar:FAM21731_02477 or sbr:SY1_23010 | -
Fmn Hydrolase | H2O + FMN => Phosphate + H+ + Riboflavin | cytosol | 3.1.3.-, 3.1.3.102, 3.1.3.2 | erm:EYR00_04730 | -
3,4-Dihydroxy-2-butanone 4-phosphate synthase | D-Ribulose5-phosphate => 3-4-dihydroxy-2-butanone4-phosphate + Formate + H+ | cytosol | 4.1.99.12 | oen:DSM07_00615 or lcy:LC20004_09365 | -

Genes: clo:HMPREF0868_0253, lpar:FAM21731_02477, sbr:SY1_23010, arn:CGK93_10245, oen:DSM07_00615, lcy:LC20004_09365, pdg:BCM40_00450, erm:EYR00_04730, sig:N596_09400, bson:S101395_04515, bthv:CQJ30_07105, pnp:IJ22_02920, lkf:DNL43_09805, lgn:ABM34_10185, lpd:AYR62_12830, oen:DSM07_00610

Subsystem: Riboflavin metabolism